Biosynthesis of siderophore group nonribosomal peptides - Escherichia coli APEC O1 (APEC)
KEGG pathway ecv01053
Organism: Escherichia coli APEC O1 (APEC) (Prokaryotes > Bacteria > Enterobacteria > Escherichia)
The steps and any description are KEGG's general ones. This genome's genes are matched to them by orthology.
Class: Metabolism > Metabolism of terpenoids and polyketides

Reactions:
  Chorismate <=> Isochorismate (R01717, EC 5.4.4.2). Catalysed by isochorismate synthase: entC (APECO1_1456); menaquinone-specific isochorismate synthase: menF (APECO1_4296).
  Isochorismate => (2S,3S)-2,3-Dihydro-2,3-dihydroxybenzoate. Isochorismate + H2O <=> (2S,3S)-2,3-Dihydro-2,3-dihydroxybenzoate + Pyruvate (R03037, EC 3.3.2.1). Catalysed by bifunctional isochorismate lyase / aryl carrier protein: entB (APECO1_1454).
  (2S,3S)-2,3-Dihydro-2,3-dihydroxybenzoate => 2,3-Dihydroxybenzoate. (2S,3S)-2,3-Dihydro-2,3-dihydroxybenzoate + NAD+ <=> 2,3-Dihydroxybenzoate + NADH + H+ (R01505, EC 1.3.1.28). Catalysed by 2,3-dihydro-2,3-dihydroxybenzoate dehydrogenase: entA (APECO1_1453).
  2,3-Dihydroxybenzoate => Enterochelin. 6 ATP + 3 2,3-Dihydroxybenzoate + 3 L-Serine <=> Enterochelin + 6 AMP + 6 Diphosphate (R07644, EC 6.3.2.14). Catalysed by bifunctional isochorismate lyase / aryl carrier protein: entB; enterobactin synthetase component D / holo-[acyl-carrier protein] synthase: entD (APECO1_1466); 2,3-dihydroxybenzoate---[aryl-carrier protein] ligase: entE (APECO1_1455); L-serine---[L-seryl-carrier protein] ligase: entF (APECO1_1463).
  Isochorismate => Salicylate. Isochorismate <=> Salicylate + Pyruvate (R06602, EC 4.2.99.21). Catalysed by salicylate synthetase: APECO1_1052.

Other genes on the map:
  /: holo-[acyl-carrier protein] synthase [EC:6.3.2.14 2.7.8.7]
  APECO1_1452: conserved hypothetical protein [K24147]
  ybtE (APECO1_1062): yersiniabactin siderophore biosynthetic protein [K04783; EC 6.3.2.-]
  irp2 (APECO1_1058): yersiniabactin biosynthetic protein [K04784]
  ybtU (APECO1_1060): yersiniabactin biosynthetic protein [K04785]
  irp1 (APECO1_1059): yersiniabactin biosynthetic protein [K04786]
